A KEGG organism pathway
Organism: Pseudomonas syringae pv. tomato DC3000 (Prokaryotes > Bacteria > other Gammaproteobacteria > Pseudomonas) (part 2 of 2)
Genes are placed on KEGG's reference pathway by orthology. The organism may not use every step.

## Further reactions
  Uroporphyrinogen III <=> Precorrin 2. 2 S-Adenosyl-L-methionine + Uroporphyrinogen III <=> 2 S-Adenosyl-L-homocysteine + Precorrin 2 (R03194, EC 2.1.1.107). Catalysed by uroporphyrin-III C-methyltransferase / precorrin-2 dehydrogenase / sirohydrochlorin ferrochelatase: cysG (PSPTO_3344); uroporphyrin-III C-methyltransferase: cobA (PSPTO_2300); uroporphyrin-III C-methyltransferase: PSPTO_0130.
  Precorrin 2 <=> Sirohydrochlorin. Precorrin 2 + NAD+ <=> Sirohydrochlorin + NADH + H+ (R03947, EC 1.3.1.76). Catalysed by uroporphyrin-III C-methyltransferase / precorrin-2 dehydrogenase / sirohydrochlorin ferrochelatase: cysG.
  Isocitrate <=> Glyoxylate. Isocitrate <=> Succinate + Glyoxylate (R00479, EC 4.1.3.1). Catalysed by isocitrate/methylisocitrate lyase: aceA.
  3-Phospho-D-glycerate <=> 3-Phosphonooxypyruvate. 3-Phospho-D-glycerate + NAD+ <=> 3-Phosphonooxypyruvate + NADH + H+ (R01513, EC 1.1.1.95). Catalysed by D-3-phosphoglycerate dehydrogenase / 2-oxoglutarate reductase: serA (PSPTO_5294).
  D-Fructose 6-phosphate <=> D-Erythrose 4-phosphate. D-Fructose 6-phosphate + Orthophosphate <=> Acetyl phosphate + D-Erythrose 4-phosphate + H2O (R00761, EC 4.1.2.22). Catalysed by xylulose-5-phosphate/fructose-6-phosphate phosphoketolase: xfp (PSPTO_1670).
  D-Ribose 5-phosphate <=> 5-Phospho-alpha-D-ribose 1-diphosphate. ATP + D-Ribose 5-phosphate <=> AMP + 5-Phospho-alpha-D-ribose 1-diphosphate (R01049, EC 2.7.6.1). Catalysed by ribose-phosphate pyrophosphokinase: prsA (PSPTO_1104).
  L-Lysine <=> N6-Hydroxy-L-lysine. L-Lysine + Oxygen + NADPH + H+ <=> N6-Hydroxy-L-lysine + NADP+ + H2O (R00448, EC 1.14.13.59). Catalysed by lysine N6-hydroxylase: iucD (PSPTO_0211).
  L-Serine <=> O-Acetyl-L-serine. L-Serine + Acetyl-CoA <=> O-Acetyl-L-serine + CoA (R00586, EC 2.3.1.30). Catalysed by serine O-acetyltransferase: cysE (PSPTO_1421), PSPTO_5178.
  Hydrogen sulfide + O-Acetyl-L-serine <=> Acetate + L-Cysteine. O-Acetyl-L-serine + Hydrogen sulfide <=> L-Cysteine + Acetate (R00897, EC 2.5.1.47). Catalysed by cysteine synthase: cysK (PSPTO_3902).
  L-Serine <=> 5,10-Methylenetetrahydromethanopterin. L-Serine + 5,6,7,8-Tetrahydromethanopterin <=> 5,10-Methylenetetrahydromethanopterin + Glycine + H2O (R09099, EC 2.1.2.1). Catalysed by glycine hydroxymethyltransferase: glyA-1, PSPTO_2427, glyA-2.
  2-Phospho-D-glycerate <=> 3-Phospho-D-glycerate (R01518, EC 5.4.2.12). Catalysed by 2,3-bisphosphoglycerate-independent phosphoglycerate mutase: gpmA (PSPTO_5327).
  alpha-D-Glucose 6-phosphate <=> beta-D-Fructose 6-phosphate (R02740, EC 5.3.1.9). Catalysed by glucose-6-phosphate isomerase: pgi.
  Homogentisate <=> 4-Maleylacetoacetate. Homogentisate + Oxygen <=> 4-Maleylacetoacetate (R02519, EC 1.13.11.5). Catalysed by homogentisate 1,2-dioxygenase: hmgA (PSPTO_3551).
  4-Maleylacetoacetate <=> 4-Fumarylacetoacetate (R03181, EC 5.2.1.2). Catalysed by maleylacetoacetate isomerase: maiA (PSPTO_3554).
  4-Hydroxybenzoate <=> Phenol. 4-Hydroxybenzoate <=> Phenol + CO2 (R01238, EC 4.1.1.61). Catalysed by flavin prenyltransferase: PSPTO_0730.
  3,4-Dihydroxybenzoate <=> 3-Carboxy-cis,cis-muconate. 3,4-Dihydroxybenzoate + Oxygen <=> 3-Carboxy-cis,cis-muconate (R01631, EC 1.13.11.3). Catalysed by protocatechuate 3,4-dioxygenase, alpha subunit: pcaG (PSPTO_2339); protocatechuate 3,4-dioxygenase, beta subunit: pcaH (PSPTO_2338).
  4-Hydroxybenzoate <=> 3,4-Dihydroxybenzoate. 4-Hydroxybenzoate + Oxygen + NADPH + H+ <=> 3,4-Dihydroxybenzoate + NADP+ + H2O (R01298, EC 1.14.13.2). Catalysed by p-hydroxybenzoate 3-monooxygenase: pobA (PSPTO_1907).
  4-Hydroxybenzoate <=> 4-Hydroxybenzoyl-CoA. 4-Hydroxybenzoyl-CoA + H2O <=> 4-Hydroxybenzoate + CoA (R01301, EC 3.1.2.23). Catalysed by 4-hydroxybenzoyl-CoA thioesterase: PSPTO_3976.
  Formaldehyde <=> Formate. Formaldehyde + NAD+ + H2O <=> Formate + NADH + H+ (R00604, EC 1.2.1.46). Catalysed by glutathione-independent formaldehyde dehydrogenase: fdhA-1 (PSPTO_0455), fdhA-2 (PSPTO_2676).
  S-(Hydroxymethyl)glutathione <=> S-Formylglutathione. S-(Hydroxymethyl)glutathione + NAD+ <=> S-Formylglutathione + NADH + H+ (R06983, EC 1.1.1.284). Catalysed by S-(hydroxymethyl)glutathione dehydrogenase / alcohol dehydrogenase: adhC (PSPTO_1558).
  S-Formylglutathione <=> Formate. S-Formylglutathione + H2O <=> Formate + Glutathione (R00527, EC 3.1.2.12). Catalysed by S-formylglutathione hydrolase: PSPTO_1559.
  Methylamine <=> N-Methyl-L-glutamate. Methylamine + L-Glutamate <=> Ammonia + N-Methyl-L-glutamate (R01586, EC 2.1.1.21). Catalysed by methylamine---glutamate N-methyltransferase subunit A: PSPTO_2583; methylamine---glutamate N-methyltransferase subunit B: PSPTO_2584; methylamine---glutamate N-methyltransferase subunit C: PSPTO_2585.
  3-Hydroxybenzaldehyde <=> 3-Hydroxybenzoate. 3-Hydroxybenzaldehyde + NAD+ + H2O <=> 3-Hydroxybenzoate + NADH + H+ (R07667, EC 1.2.1.28). Catalysed by benzaldehyde dehydrogenase (NAD): xylcC.
  4-Hydroxybenzaldehyde <=> 4-Hydroxybenzoate. 4-Hydroxybenzaldehyde + NAD+ + H2O <=> 4-Hydroxybenzoate + NADH + H+ (R01293, EC 1.2.1.28). Catalysed by benzaldehyde dehydrogenase (NAD): xylcC.
  D-Gluconic acid <=> 6-Phospho-D-gluconate. ATP + D-Gluconic acid <=> ADP + 6-Phospho-D-gluconate (R01737, EC 2.7.1.12). Catalysed by gluconokinase: gntV (PSPTO_3564).
  D-Gluconic acid <=> 2-Keto-D-gluconic acid. D-Gluconic acid + NADP+ <=> 2-Keto-D-gluconic acid + NADPH + H+ (R01739, EC 1.1.1.215). Catalysed by glyoxylate/hydroxypyruvate/2-ketogluconate reductase: PSPTO_1215.
  L-Aspartate 4-semialdehyde <=> (2S,4S)-4-Hydroxy-2,3,4,5-tetrahydrodipicolinate. L-Aspartate 4-semialdehyde + Pyruvate <=> (2S,4S)-4-Hydroxy-2,3,4,5-tetrahydrodipicolinate + H2O (R10147, EC 4.3.3.7). Catalysed by 4-hydroxy-tetrahydrodipicolinate synthase: PSPTO_3063, PSPTO_3867, dapA (PSPTO_3953).
  3-Hydroxypimeloyl-CoA <=> 3-Oxopimeloyl-CoA. 3-Hydroxypimeloyl-CoA + NAD+ <=> 3-Oxopimeloyl-CoA + NADH + H+ (R05305, EC 1.1.1.35). Catalysed by 3-hydroxyacyl-CoA dehydrogenase / enoyl-CoA hydratase / 3-hydroxybutyryl-CoA epimerase / enoyl-CoA isomerase: fadB.
  3-Oxopimeloyl-CoA <=> Glutaryl-CoA. 3-Oxopimeloyl-CoA + CoA <=> Glutaryl-CoA + Acetyl-CoA (R05586, EC 2.3.1.16). Catalysed by acetyl-CoA acyltransferase: fadA.
  Xanthine <=> Urate. Xanthine + NAD+ + H2O <=> Urate + NADH + H+ (R02103, EC 1.17.1.4). Catalysed by xanthine dehydrogenase YagR molybdenum-binding subunit: PSPTO_2656, PSPTO_2863, PSPTO_4650; xanthine dehydrogenase YagS FAD-binding subunit: PSPTO_2655, PSPTO_2862, PSPTO_4651; xanthine dehydrogenase small subunit: PSPTO_3660; xanthine dehydrogenase large subunit: PSPTO_3661; xanthine dehydrogenase YagT iron-sulfur-binding subunit: PSPTO_2654, PSPTO_4652.
  5-Hydroxyisourate <=> 5-Hydroxy-2-oxo-4-ureido-2,5-dihydro-1H-imidazole-5-carboxylate. 5-Hydroxyisourate + H2O <=> 5-Hydroxy-2-oxo-4-ureido-2,5-dihydro-1H-imidazole-5-carboxylate (R06601, EC 3.5.2.17). Catalysed by 5-hydroxyisourate hydrolase: PSPTO_3665.
  (S)-Allantoin <=> Allantoate. (S)-Allantoin + H2O <=> Allantoate (R02425, EC 3.5.2.5). Catalysed by allantoinase: PSPTO_3666.
  Allantoate <=> (S)-Ureidoglycolate + Urea. Allantoate + H2O <=> (S)-Ureidoglycolate + Urea (R02422, EC 3.5.3.4). Catalysed by allantoicase: PSPTO_3668.
  Urea <=> HCO3- + Ammonia. Urea + 2 H2O <=> HCO3- + 2 Ammonia (R13420, EC 3.5.1.5). Catalysed by urease subunit alpha: ureC (PSPTO_4895); urease subunit beta: ureB (PSPTO_4894); urease subunit gamma: ureA (PSPTO_4891); urease subunit gamma/beta: PSPTO_2411.
  Ammonia <=> L-Glutamine. ATP + L-Glutamate + Ammonia <=> ADP + Orthophosphate + L-Glutamine (R00253, EC 6.3.1.2). Catalysed by glutamine synthetase: glnA-1 (PSPTO_0359), PSPTO_1921, PSPTO_5309, PSPTO_5310.
  (S)-Allantoin <=> (R)(-)-Allantoin (R03925, EC 5.1.99.3). Catalysed by allantoin racemase: hyuE (PSPTO_1874).
  Urate <=> 5-Hydroxyisourate. Urate + NADH + H+ + Oxygen <=> 5-Hydroxyisourate + NAD+ + H2O (R09514, EC 1.14.13.113). Catalysed by FAD-dependent urate hydroxylase: PSPTO_2809.
  Acrylic acid <=> Propenoyl-CoA. Acetyl-CoA + Acrylic acid <=> Acetate + Propenoyl-CoA (R05509, EC 2.8.3.12). Catalysed by glutaconate CoA-transferase, subunit A: catI (PSPTO_4309); glutaconate CoA-transferase, subunit B: catJ (PSPTO_4308).
  Acrylic acid <=> Acrylamide. Acrylic acid + Ammonia <=> Acrylamide + H2O (R05551, EC 3.5.1.4). Catalysed by amidase: amdA (PSPTO_2421), PSPTO_2569, PSPTO_4526.
  3'-Phosphoadenylyl sulfate <=> Adenylyl sulfate. 3'-Phosphoadenylyl sulfate + H2O <=> Adenylyl sulfate + Orthophosphate (R00508, EC 3.1.3.7). Catalysed by 3'(2'), 5'-bisphosphate nucleotidase: cysQ (PSPTO_5401).
  O-Succinyl-L-homoserine + Hydrogen sulfide <=> L-Homocysteine + Succinate (R01288, EC 2.5.1.-). Catalysed by O-succinylhomoserine sulfhydrylase: metZ (PSPTO_3810).
  Hydrogen sulfide <=> Polysulfide. n Hydrogen sulfide + n Quinone <=> Polysulfide + n Hydroquinone (R10152, EC 1.8.5.4). Catalysed by sulfide:quinone oxidoreductase: PSPTO_0109.
  Thiosulfate <=> Sulfite. Thiosulfate + Cyanide ion <=> Sulfite + Thiocyanate (R01931, EC 2.8.1.1). Catalysed by thiosulfate/3-mercaptopyruvate sulfurtransferase: PSPTO_0420; thiosulfate sulfurtransferase: PSPTO_0548.
  D-Glucose 1-phosphate <=> UDP-glucose. UTP + D-Glucose 1-phosphate <=> Diphosphate + UDP-glucose (R00289, EC 2.7.7.9). Catalysed by UTP--glucose-1-phosphate uridylyltransferase: galU (PSPTO_3113).
  UDP-glucose <=> UDP-glucuronate. UDP-glucose + H2O + 2 NAD+ <=> UDP-glucuronate + 2 NADH + 2 H+ (R00286, EC 1.1.1.22). Catalysed by UDPglucose 6-dehydrogenase: PSPTO_2891, PSPTO_5585.
  O-Phospho-L-serine <=> L-Serine. O-Phospho-L-serine + H2O <=> L-Serine + Orthophosphate (R00582, EC 3.1.3.3). Catalysed by phosphoserine phosphatase: PSPTO_4957; phosphoserine / homoserine phosphotransferase: PSPTO_2281.
  Ethanol <=> Acetaldehyde. Ethanol + NADP+ <=> Acetaldehyde + NADPH + H+ (R00746, EC 1.1.1.2). Catalysed by alcohol dehydrogenase (NADP+): PSPTO_2182, PSPTO_2697.
  Ethanol <=> Acetaldehyde. Ethanol + NAD+ <=> Acetaldehyde + NADH + H+ (R00754, EC 1.1.1.1). Catalysed by S-(hydroxymethyl)glutathione dehydrogenase / alcohol dehydrogenase: adhC; alcohol dehydrogenase: adhB (PSPTO_4285).
  D-Fructose 1-phosphate <=> Glycerone phosphate. D-Fructose 1-phosphate <=> Glycerone phosphate + D-Glyceraldehyde (R02568, EC 4.1.2.13). Catalysed by fructose-bisphosphate aldolase, class II: fba.
  alpha-D-Glucose <=> beta-D-Glucose (R01602, EC 5.1.3.3). Catalysed by aldose 1-epimerase: PSPTO_1047, galM (PSPTO_2636).
  beta-D-Glucose <=> D-Glucono-1,5-lactone. beta-D-Glucose + NAD+ <=> D-Glucono-1,5-lactone + NADH + H+ (R01520, EC 1.1.1.47). Catalysed by glucose 1-dehydrogenase: PSPTO_2492.
  D-Glucono-1,5-lactone <=> D-Gluconic acid. D-Glucono-1,5-lactone + H2O <=> D-Gluconic acid (R01519, EC 3.1.1.17). Catalysed by gluconolactonase: gnl (PSPTO_1345), PSPTO_2470.
  beta-D-Glucose <=> D-Glucono-1,5-lactone. beta-D-Glucose + NADP+ <=> D-Glucono-1,5-lactone + NADPH + H+ (R01521, EC 1.1.1.47). Catalysed by glucose 1-dehydrogenase: PSPTO_2492.
  beta-D-Glucose <=> beta-D-Glucose 6-phosphate. ATP + beta-D-Glucose <=> ADP + beta-D-Glucose 6-phosphate (R01600, EC 2.7.1.2). Catalysed by glucokinase: glk (PSPTO_1289).
  alpha-D-Glucose <=> alpha-D-Glucose 6-phosphate. ATP + alpha-D-Glucose <=> ADP + alpha-D-Glucose 6-phosphate (R01786, EC 2.7.1.2). Catalysed by glucokinase: glk.
  D-Glucose 1-phosphate <=> alpha-D-Glucose 6-phosphate (R00959, EC 5.4.2.2). Catalysed by phosphoglucomutase: pgm (PSPTO_3035); phosphomannomutase / phosphoglucomutase: algC (PSPTO_0083).
  myo-Inositol <=> 2,4,6/3,5-Pentahydroxycyclohexanone. myo-Inositol + NAD+ <=> 2,4,6/3,5-Pentahydroxycyclohexanone + NADH + H+ (R01183, EC 1.1.1.18). Catalysed by myo-inositol 2-dehydrogenase / D-chiro-inositol 1-dehydrogenase: PSPTO_3047, iolG (PSPTO_3494).
  2,4,6/3,5-Pentahydroxycyclohexanone <=> 3D-3,5/4-Trihydroxycyclohexane-1,2-dione. 2,4,6/3,5-Pentahydroxycyclohexanone <=> 3D-3,5/4-Trihydroxycyclohexane-1,2-dione + H2O (R02782, EC 4.2.1.44). Catalysed by inosose dehydratase: PSPTO_3018, PSPTO_3499.
  3D-3,5/4-Trihydroxycyclohexane-1,2-dione <=> 5-Deoxy-D-glucuronate. 3D-3,5/4-Trihydroxycyclohexane-1,2-dione + H2O <=> 5-Deoxy-D-glucuronate (R08603, EC 3.7.1.22). Catalysed by 3D-(3,5/4)-trihydroxycyclohexane-1,2-dione acylhydrolase (decyclizing): PSPTO_3495.
  5-Deoxy-D-glucuronate <=> 2-Deoxy-5-keto-D-gluconic acid (R08503, EC 5.3.1.30). Catalysed by 5-deoxy-glucuronate isomerase: PSPTO_3498.
  2-Deoxy-5-keto-D-gluconic acid <=> 2-Deoxy-5-keto-D-gluconic acid 6-phosphate. 2-Deoxy-5-keto-D-gluconic acid + ATP <=> 2-Deoxy-5-keto-D-gluconic acid 6-phosphate + ADP (R05661, EC 2.7.1.92). Catalysed by 5-dehydro-2-deoxygluconokinase: PSPTO_3500.
  Pyridoxine <=> Pyridoxal. Pyridoxine + NADP+ <=> Pyridoxal + NADPH + H+ (R01708, EC 1.1.1.65). Catalysed by pyridoxine 4-dehydrogenase: PSPTO_3184.
  Pyridoxamine <=> Pyridoxal. Pyridoxamine + H2O + Oxygen <=> Pyridoxal + Ammonia + Hydrogen peroxide (R01710, EC 1.4.3.5). Catalysed by pyridoxamine 5'-phosphate oxidase: pdxH (PSPTO_4116).
  Pyridoxine <=> Pyridoxal. Pyridoxine + Oxygen <=> Pyridoxal + Hydrogen peroxide (R01711, EC 1.4.3.5). Catalysed by pyridoxamine 5'-phosphate oxidase: pdxH.
  L-Homoserine <=> O-Phospho-L-homoserine. ATP + L-Homoserine <=> ADP + O-Phospho-L-homoserine (R01771, EC 2.7.1.39). Catalysed by phosphoserine / homoserine phosphotransferase: PSPTO_2281; homoserine kinase type II: thrB (PSPTO_0346).
  O-Phospho-L-homoserine <=> L-Threonine. O-Phospho-L-homoserine + H2O <=> L-Threonine + Orthophosphate (R01466, EC 4.2.3.1). Catalysed by threonine synthase: thrC (PSPTO_1481).
  L-Threonine <=> Glycine. L-Threonine <=> Glycine + Acetaldehyde (R00751, EC 4.1.2.48). Catalysed by threonine aldolase: PSPTO_0410, PSPTO_1841.
  L-Homoserine <=> L-Aspartate 4-semialdehyde. L-Homoserine + NAD+ <=> L-Aspartate 4-semialdehyde + NADH + H+ (R01773, EC 1.1.1.3). Catalysed by homoserine dehydrogenase: hom (PSPTO_1480).
  L-Homoserine <=> L-Aspartate 4-semialdehyde. L-Homoserine + NADP+ <=> L-Aspartate 4-semialdehyde + NADPH + H+ (R01775, EC 1.1.1.3). Catalysed by homoserine dehydrogenase: hom.
  L-Homoserine <=> O-Succinyl-L-homoserine. Succinyl-CoA + L-Homoserine <=> CoA + O-Succinyl-L-homoserine (R01777, EC 2.3.1.46). Catalysed by homoserine O-acetyltransferase/O-succinyltransferase: PSPTO_5049.
  Pectate <=> Digalacturonate. Pectate + H2O <=> Digalacturonate + Pectate (R02360, EC 3.2.1.15). Catalysed by polygalacturonase: pglA (PSPTO_3960).
  (4R,7R)-4-Isopropenyl-7-methyl-2-oxo-oxepanone <=> (3R)-6-Hydroxy-3-isopropenyl-heptanoate. (4R,7R)-4-Isopropenyl-7-methyl-2-oxo-oxepanone + H2O <=> (3R)-6-Hydroxy-3-isopropenyl-heptanoate (R06390, EC 3.1.1.83). Catalysed by epsilon-lactone hydrolase: PSPTO_4277.
  epsilon-Caprolactone <=> 6-Hydroxyhexanoic acid. epsilon-Caprolactone + H2O <=> 6-Hydroxyhexanoic acid (R03751, EC 3.1.1.17, 3.1.1.83). Catalysed by gluconolactonase: gnl, PSPTO_2470; epsilon-lactone hydrolase: PSPTO_4277.
  N-Succinyl-LL-2,6-diaminoheptanedioate <=> LL-2,6-Diaminoheptanedioate. N-Succinyl-LL-2,6-diaminoheptanedioate + H2O <=> Succinate + LL-2,6-Diaminoheptanedioate (R02734, EC 3.5.1.18). Catalysed by succinyl-diaminopimelate desuccinylase: dapE (PSPTO_1523).
  LL-2,6-Diaminoheptanedioate <=> meso-2,6-Diaminoheptanedioate (R02735, EC 5.1.1.7). Catalysed by diaminopimelate epimerase: dapF (PSPTO_0224).
  meso-2,6-Diaminoheptanedioate <=> L-Lysine. meso-2,6-Diaminoheptanedioate <=> L-Lysine + CO2 (R00451, EC 4.1.1.20). Catalysed by diaminopimelate decarboxylase: lsyA-1 (PSPTO_0209), lsyA-2 (PSPTO_0225).
  4-Hydroxy-3-methoxy-benzaldehyde <=> Vanillate. 4-Hydroxy-3-methoxy-benzaldehyde + NAD+ + H2O <=> Vanillate + NADH + H+ (R05699, EC 1.2.1.67). Catalysed by vanillin dehydrogenase: vdh (PSPTO_2943).
  Vanillate <=> 3,4-Dihydroxybenzoate. Vanillate + Oxygen + NADH + H+ <=> 3,4-Dihydroxybenzoate + NAD+ + H2O + Formaldehyde (R05274, EC 1.14.13.82). Catalysed by vanillate monooxygenase: vanA (PSPTO_2904); vanillate monooxygenase ferredoxin subunit: vanB (PSPTO_2905).
  D-Fructose <=> D-Fructose 1-phosphate. Protein N(pi)-phospho-L-histidine + D-Fructose <=> Protein histidine + D-Fructose 1-phosphate (R03232, EC 2.7.1.202). Catalysed by fructose PTS system EIIBC or EIIC component: PSPTO_0956.
  2-Carboxy-2,5-dihydro-5-oxofuran-2-acetate <=> 3-Carboxy-cis,cis-muconate (R03307, EC 5.5.1.2). Catalysed by 3-carboxy-cis,cis-muconate cycloisomerase: pcaB (PSPTO_2341).
  2-Carboxy-2,5-dihydro-5-oxofuran-2-acetate <=> 2-Oxo-2,3-dihydrofuran-5-acetate. 2-Carboxy-2,5-dihydro-5-oxofuran-2-acetate <=> 2-Oxo-2,3-dihydrofuran-5-acetate + CO2 (R03470, EC 4.1.1.44). Catalysed by 4-carboxymuconolactone decarboxylase: pcaC-1 (PSPTO_2342), PSPTO_2865, pcaC-2 (PSPTO_4478).
  3-Hydroxy-3-(4-methylpent-3-en-1-yl)glutaryl-CoA <=> 7-Methyl-3-oxo-6-octenoyl-CoA. 3-Hydroxy-3-(4-methylpent-3-en-1-yl)glutaryl-CoA <=> 7-Methyl-3-oxo-6-octenoyl-CoA + Acetate (R08090, EC 4.1.3.4). Catalysed by hydroxymethylglutaryl-CoA lyase: mvaB (PSPTO_2742).
  7-Methyl-3-oxo-6-octenoyl-CoA <=> 5-Methylhex-4-enoyl-CoA + Acetyl-CoA. 7-Methyl-3-oxo-6-octenoyl-CoA + CoA <=> 5-Methylhex-4-enoyl-CoA + Acetyl-CoA (R08091, EC 2.3.1.16). Catalysed by acetyl-CoA acyltransferase: fadA.
  (2E)-5-Methylhexa-2,4-dienoyl-CoA <=> 3-Hydroxy-5-methylhex-4-enoyl-CoA. (2E)-5-Methylhexa-2,4-dienoyl-CoA + H2O <=> 3-Hydroxy-5-methylhex-4-enoyl-CoA (R08093, EC 4.2.1.17). Catalysed by enoyl-CoA hydratase: PSPTO_3163; 3-hydroxyacyl-CoA dehydrogenase / enoyl-CoA hydratase / 3-hydroxybutyryl-CoA epimerase / enoyl-CoA isomerase: fadB.
  3-Hydroxy-5-methylhex-4-enoyl-CoA <=> 5-Methyl-3-oxo-4-hexenoyl-CoA. 3-Hydroxy-5-methylhex-4-enoyl-CoA + NAD+ <=> 5-Methyl-3-oxo-4-hexenoyl-CoA + NADH + H+ (R08094, EC 1.1.1.35). Catalysed by 3-hydroxyacyl-CoA dehydrogenase / enoyl-CoA hydratase / 3-hydroxybutyryl-CoA epimerase / enoyl-CoA isomerase: fadB.
  5-Methyl-3-oxo-4-hexenoyl-CoA <=> 3-Methylcrotonyl-CoA. 5-Methyl-3-oxo-4-hexenoyl-CoA + CoA <=> 3-Methylcrotonyl-CoA + Acetyl-CoA (R08095, EC 2.3.1.16). Catalysed by acetyl-CoA acyltransferase: fadA.
  O-Phospho-L-serine <=> 3-Phosphonooxypyruvate. O-Phospho-L-serine + 2-Oxoglutarate <=> 3-Phosphonooxypyruvate + L-Glutamate (R04173, EC 2.6.1.52). Catalysed by phosphoserine aminotransferase: serC (PSPTO_1746).
  2,3,4,5-Tetrahydrodipicolinate <=> (2S,4S)-4-Hydroxy-2,3,4,5-tetrahydrodipicolinate. 2,3,4,5-Tetrahydrodipicolinate + NAD+ + H2O <=> (2S,4S)-4-Hydroxy-2,3,4,5-tetrahydrodipicolinate + NADH + H+ (R04198, EC 1.17.1.8). Catalysed by 4-hydroxy-tetrahydrodipicolinate reductase: dapB (PSPTO_4503).
  2,3,4,5-Tetrahydrodipicolinate <=> (2S,4S)-4-Hydroxy-2,3,4,5-tetrahydrodipicolinate. 2,3,4,5-Tetrahydrodipicolinate + NADP+ + H2O <=> (2S,4S)-4-Hydroxy-2,3,4,5-tetrahydrodipicolinate + NADPH + H+ (R04199, EC 1.17.1.8). Catalysed by 4-hydroxy-tetrahydrodipicolinate reductase: dapB.
  Protoanemonin <=> cis-Acetylacrylate. Protoanemonin + H2O <=> cis-Acetylacrylate (R05510, EC 3.1.1.45). Catalysed by carboxymethylenebutenolidase: PSPTO_2806.
  2,3,4,5-Tetrahydrodipicolinate <=> N-Succinyl-2-L-amino-6-oxoheptanedioate. Succinyl-CoA + 2,3,4,5-Tetrahydrodipicolinate + H2O <=> CoA + N-Succinyl-2-L-amino-6-oxoheptanedioate (R04365, EC 2.3.1.117). Catalysed by 2,3,4,5-tetrahydropyridine-2,6-dicarboxylate N-succinyltransferase: PSPTO_1528.
  N-Succinyl-LL-2,6-diaminoheptanedioate <=> N-Succinyl-2-L-amino-6-oxoheptanedioate. N-Succinyl-LL-2,6-diaminoheptanedioate + 2-Oxoglutarate <=> N-Succinyl-2-L-amino-6-oxoheptanedioate + L-Glutamate (R04475, EC 2.6.1.17). Catalysed by acetylornithine/N-succinyldiaminopimelate aminotransferase: argD-2 (PSPTO_2618); N-succinyldiaminopimelate aminotransferase: PSPTO_1531.
  cis-4-Carboxymethylenebut-2-en-4-olide <=> 2-Maleylacetate. cis-4-Carboxymethylenebut-2-en-4-olide + H2O <=> 2-Maleylacetate (R03893, EC 3.1.1.45). Catalysed by carboxymethylenebutenolidase: PSPTO_2806.
  Chloroacetaldehyde <=> Chloroacetic acid. Chloroacetaldehyde + NAD+ + H2O <=> Chloroacetic acid + NADH + H+ (R05286, EC 1.2.1.3). Catalysed by aldehyde dehydrogenase (NAD+): PSPTO_1881, pcD, PSPTO_3644.
  Chloroacetic acid <=> Glycolate. Chloroacetic acid + H2O <=> Glycolate + Hydrochloric acid (R05287, EC 3.8.1.2). Catalysed by 2-haloacid dehalogenase: dehII (PSPTO_0247).
  trans-3-Chloro-2-propene-1-ol <=> trans-3-Chloroallyl aldehyde. trans-3-Chloro-2-propene-1-ol + NAD+ <=> trans-3-Chloroallyl aldehyde + NADH + H+ (R05233, EC 1.1.1.1). Catalysed by S-(hydroxymethyl)glutathione dehydrogenase / alcohol dehydrogenase: adhC; alcohol dehydrogenase: adhB.
  trans-3-Chloroallyl aldehyde <=> trans-3-Chloroacrylic acid. trans-3-Chloroallyl aldehyde + H2O <=> trans-3-Chloroacrylic acid + 2 H+ (R05237, EC 1.2.1.3). Catalysed by aldehyde dehydrogenase (NAD+): PSPTO_1881, pcD, PSPTO_3644.
  cis-3-Chloro-2-propene-1-ol <=> cis-3-Chloroallyl aldehyde. cis-3-Chloro-2-propene-1-ol + NAD+ <=> cis-3-Chloroallyl aldehyde + NADH + H+ (R05234, EC 1.1.1.1). Catalysed by S-(hydroxymethyl)glutathione dehydrogenase / alcohol dehydrogenase: adhC; alcohol dehydrogenase: adhB.
  cis-3-Chloroallyl aldehyde <=> cis-3-Chloroacrylic acid. cis-3-Chloroallyl aldehyde + H2O <=> cis-3-Chloroacrylic acid + 2 H+ (R05238, EC 1.2.1.3). Catalysed by aldehyde dehydrogenase (NAD+): PSPTO_1881, pcD, PSPTO_3644.
  Benzoylacetyl-CoA <=> Benzoyl-CoA. Benzoylacetyl-CoA + CoA <=> Benzoyl-CoA + Acetyl-CoA (R05506, EC 2.3.1.16). Catalysed by acetyl-CoA acyltransferase: fadA.
  cis-2-Chloro-4-carboxymethylenebut-2-en-1,4-olide <=> 2-Chloromaleylacetate. cis-2-Chloro-4-carboxymethylenebut-2-en-1,4-olide + H2O <=> 2-Chloromaleylacetate (R05511, EC 3.1.1.45). Catalysed by carboxymethylenebutenolidase: PSPTO_2806.
  trans-4-Carboxymethylenebut-2-en-4-olide <=> 2-Maleylacetate. trans-4-Carboxymethylenebut-2-en-4-olide + H2O <=> 2-Maleylacetate (R06838, EC 3.1.1.45). Catalysed by carboxymethylenebutenolidase: PSPTO_2806.
  Urea-1-carboxylate <=> CO2. Urea-1-carboxylate + H2O <=> 2 CO2 + 2 Ammonia (R00005, EC 3.5.1.54). Catalysed by allophanate hydrolase: PSPTO_1361, PSPTO_4244.
  Biuret <=> Urea-1-carboxylate. Biuret + H2O <=> Urea-1-carboxylate + Ammonia (R05563, EC 3.5.1.84). Catalysed by biuret amidohydrolase: PSPTO_1356.
  Ferulate <=> Feruloyl-CoA. Ferulate + CoA + ATP <=> Feruloyl-CoA + Products of ATP breakdown (R05744, EC 6.2.1.34). Catalysed by trans-feruloyl-CoA synthase: fcs (PSPTO_2941).
  N-Cyclohexylformamide <=> Cyclohexyl isocyanide. N-Cyclohexylformamide <=> Cyclohexyl isocyanide + H2O (R05771, EC 4.2.1.103). Catalysed by cyclohexyl-isocyanide hydratase: PSPTO_2847.
  (4S,7R)-4-Isopropenyl-7-methyl-2-oxo-oxepanone <=> (3S)-6-Hydroxy-3-isopropenyl-heptanoate. (4S,7R)-4-Isopropenyl-7-methyl-2-oxo-oxepanone + H2O <=> (3S)-6-Hydroxy-3-isopropenyl-heptanoate (R06392, EC 3.1.1.83). Catalysed by epsilon-lactone hydrolase: PSPTO_4277.
  2,5-Dichloro-carboxymethylenebut-2-en-4-olide <=> 2,5-Dichloro-4-oxohex-2-enedioate. 2,5-Dichloro-carboxymethylenebut-2-en-4-olide + H2O <=> 2,5-Dichloro-4-oxohex-2-enedioate (R06835, EC 3.1.1.45). Catalysed by carboxymethylenebutenolidase: PSPTO_2806.
  4-Hydroxyphenacyl alcohol <=> 4-Hydroxybenzoate. 4-Hydroxyphenacyl alcohol + Oxygen <=> 4-Hydroxybenzoate + Formate (R01305, EC 1.13.11.41). Catalysed by 2,4'-dihydroxyacetophenone dioxygenase: PSPTO_3051.
  1-Hydroxymethylnaphthalene <=> 1-Naphthaldehyde. 1-Hydroxymethylnaphthalene + NAD+ <=> 1-Naphthaldehyde + NADH + H+ (R06917, EC 1.1.1.1). Catalysed by S-(hydroxymethyl)glutathione dehydrogenase / alcohol dehydrogenase: adhC; alcohol dehydrogenase: adhB.
  (2-Naphthyl)methanol <=> 2-Naphthaldehyde. (2-Naphthyl)methanol + NAD+ <=> 2-Naphthaldehyde + NADH + H+ (R06927, EC 1.1.1.1). Catalysed by S-(hydroxymethyl)glutathione dehydrogenase / alcohol dehydrogenase: adhC; alcohol dehydrogenase: adhB.
  2-Phenylacetamide <=> Phenylacetic acid. 2-Phenylacetamide + H2O <=> Phenylacetic acid + Ammonia (R02540, EC 3.5.1.4). Catalysed by amidase: amdA, PSPTO_2569, PSPTO_4526.
  Phenylacetonitrile <=> Phenylacetic acid. Phenylacetonitrile + 2 H2O <=> Phenylacetic acid + Ammonia (R07855, EC 3.5.5.1). Catalysed by nitrilase: PSPTO_0189.
  Benzonitrile <=> Benzoate. Benzonitrile + 2 H2O <=> Benzoate + Ammonia (R05591, EC 3.5.5.1). Catalysed by nitrilase: PSPTO_0189.
  Benzamide <=> Benzoate. Benzamide + H2O <=> Benzoate + Ammonia (R05590, EC 3.5.1.4). Catalysed by amidase: amdA, PSPTO_2569, PSPTO_4526.
  Trinitrotoluene <=> 4-Hydroxylamino-2,6-dinitrotoluene. Trinitrotoluene + 2 NADPH + 2 H+ <=> 4-Hydroxylamino-2,6-dinitrotoluene + 2 NADP+ + H2O (R08014, EC 1.-.-.-). Catalysed by N-ethylmaleimide reductase: PSPTO_1865, PSPTO_3077, PSPTO_4256.
  Trinitrotoluene <=> 4-Hydroxylamino-2,6-dinitrotoluene. Trinitrotoluene + 2 NADH + 2 H+ <=> 4-Hydroxylamino-2,6-dinitrotoluene + 2 NAD+ + H2O (R08017, EC 1.-.-.-). Catalysed by N-ethylmaleimide reductase: PSPTO_1865, PSPTO_3077, PSPTO_4256.
  Trinitrotoluene <=> 2-Hydroxylamino-4,6-dinitrotoluene. Trinitrotoluene + 2 NADH + 2 H+ <=> 2-Hydroxylamino-4,6-dinitrotoluene + 2 NAD+ + H2O (R08042, EC 1.-.-.-). Catalysed by N-ethylmaleimide reductase: PSPTO_1865, PSPTO_3077, PSPTO_4256.
  5-Fluoromuconolactone <=> 2-Maleylacetate. 5-Fluoromuconolactone + H2O <=> 2-Maleylacetate + Hydrofluoric acid (R08120, EC 3.1.1.45). Catalysed by carboxymethylenebutenolidase: PSPTO_2806.
  4-Fluoromuconolactone <=> 2-Maleylacetate. 4-Fluoromuconolactone + H2O <=> 2-Maleylacetate + Hydrofluoric acid (R08121, EC 3.1.1.45). Catalysed by carboxymethylenebutenolidase: PSPTO_2806.
  L-Fucose <=> L-Fucono-1,5-lactone. L-Fucose + NAD+ <=> L-Fucono-1,5-lactone + NADH + H+ (R08926, EC 1.1.1.122). Catalysed by D-threo-aldose 1-dehydrogenase: PSPTO_3075.
  2,3,5-Trichlorodienelactone <=> 2,3,5-Trichloromaleylacetate. 2,3,5-Trichlorodienelactone + H2O <=> 2,3,5-Trichloromaleylacetate (R09136, EC 3.1.1.45). Catalysed by carboxymethylenebutenolidase: PSPTO_2806.
  3-Chloro-2-methyldienelactone <=> 3-Chloro-2-methylmaleylacetate. 3-Chloro-2-methyldienelactone + H2O <=> 3-Chloro-2-methylmaleylacetate (R09220, EC 3.1.1.45). Catalysed by carboxymethylenebutenolidase: PSPTO_2806.
  2-Chloro-5-methyl-cis-dienelactone <=> 2-Chloro-5-methylmaleylacetate. 2-Chloro-5-methyl-cis-dienelactone + H2O <=> 2-Chloro-5-methylmaleylacetate (R09222, EC 3.1.1.45). Catalysed by carboxymethylenebutenolidase: PSPTO_2806.
  1D-chiro-Inositol <=> 1-Keto-D-chiro-inositol. 1D-chiro-Inositol + NAD+ <=> 1-Keto-D-chiro-inositol + NADH + H+ (R09951, EC 1.1.1.369). Catalysed by myo-inositol 2-dehydrogenase / D-chiro-inositol 1-dehydrogenase: PSPTO_3047, iolG.
  1-Keto-D-chiro-inositol <=> 2,4,6/3,5-Pentahydroxycyclohexanone (R09952, EC 5.3.99.11). Catalysed by 2-keto-myo-inositol isomerase: iolI (PSPTO_3496).
  Methanesulfonic acid <=> Sulfite. Methanesulfonic acid + Reduced FMN + Oxygen <=> FMN + Sulfite + H2O + Formaldehyde (R10206, EC 1.14.14.34, 1.14.14.5). Catalysed by FMN reductase: ssuE (PSPTO_3451); alkanesulfonate monooxygenase: PSPTO_1795, ssuD (PSPTO_3466).
  3,24-Dioxocholest-4-en-26-oyl-CoA <=> 3-Oxochol-4-en-24-oyl-CoA. 3,24-Dioxocholest-4-en-26-oyl-CoA + CoA <=> 3-Oxochol-4-en-24-oyl-CoA + Propanoyl-CoA (R13467, EC 2.3.1.16). Catalysed by acetyl-CoA acyltransferase: fadA.
  3,22-Dioxochol-4-en-24-oyl-CoA <=> 3-Oxopregnene-20-carboxyl-CoA. 3,22-Dioxochol-4-en-24-oyl-CoA + CoA <=> 3-Oxopregnene-20-carboxyl-CoA + Acetyl-CoA (R13471, EC 2.3.1.16). Catalysed by acetyl-CoA acyltransferase: fadA.
  3-[(3aS,4S,5R,7aS)-5-Hydroxy-7a-methyl-1-oxooctahydro-1H-inden-4-yl]-3-oxopropanoyl-CoA <=> (3aS,4S,5R,7aS)-5-Hydroxy-7a-methyl-1-oxooctahydro-1H-indene-4-carboxyl-CoA + Acetyl-CoA. 3-[(3aS,4S,5R,7aS)-5-Hydroxy-7a-methyl-1-oxooctahydro-1H-inden-4-yl]-3-oxopropanoyl-CoA + CoA <=> (3aS,4S,5R,7aS)-5-Hydroxy-7a-methyl-1-oxooctahydro-1H-indene-4-carboxyl-CoA + Acetyl-CoA (R13479, EC 2.3.1.16). Catalysed by acetyl-CoA acyltransferase: fadA.
  9-Carboxy-6-methyl-3,7-dioxononanoyl-CoA <=> 7-Carboxy-4-methyl-5-oxoheptanoyl-CoA. 9-Carboxy-6-methyl-3,7-dioxononanoyl-CoA + CoA <=> 7-Carboxy-4-methyl-5-oxoheptanoyl-CoA + Acetyl-CoA (R13483, EC 2.3.1.16). Catalysed by acetyl-CoA acyltransferase: fadA.
  Guanidine <=> Carboxyguanidine. ATP + Guanidine + HCO3- <=> ADP + Orthophosphate + Carboxyguanidine (R13626, EC 6.3.4.26). Catalysed by urea/guanidine carboxylase: PSPTO_4243.

## Other genes on the map
  PSPTO_1428: ferredoxin, 2Fe-2S [K04755]
  PSPTO_2590: bacterial luciferase family protein [K17228; EC 1.14.14.35]
  PSPTO_2944: p-hydroxycinnamoyl CoA hydratase/lyase [K18383; EC 4.1.2.61]

The pathway described above: Microbial metabolism in diverse environments - Pseudomonas syringae pv. tomato DC3000
KEGG pathway pst01120

## Modules complete in this genome
  Pentose phosphate pathway (Pentose phosphate cycle) (M00004)
  Pentose phosphate pathway, oxidative phase, glucose-6P => ribulose-5P (M00006)
  Pentose phosphate pathway, non-oxidative phase, fructose-6P => ribose-5P (M00007)
  Entner-Doudoroff pathway, glucose-6P => glyceraldehyde-3P + pyruvate (M00008)
  Assimilatory sulfate reduction, sulfate => H2S (M00176)
  Phosphate acetyltransferase-acetate kinase pathway, acetyl-CoA => acetate (M00579)
  Lysine degradation, bacteria, L-lysine => glutarate => succinate/acetyl-CoA (M00957)
  Methylcitrate cycle (M00982)
